A KEGG organism pathway
Organism: Arthrobacter sp. YN (Prokaryotes > Bacteria > Actinomycetota > Arthrobacter)
The steps and any description are KEGG's general ones. This genome's genes are matched to them by orthology.
Only part of this genome's gene assignments is listed here.

## Reaction sequence 1
Step 1: Phosphoenolpyruvate + CO2 => Oxaloacetate. Orthophosphate + Oxaloacetate <=> H2O + Phosphoenolpyruvate + CO2 (R00345, EC 4.1.1.31). Catalysed by phosphoenolpyruvate carboxylase: CGK93_03980.
Step 2: Oxaloacetate => (S)-Malate. (S)-Malate + NAD+ <=> Oxaloacetate + NADH + H+ (R00342, EC 1.1.1.37). Catalysed by malate dehydrogenase: CGK93_03060.

## Reaction sequence 2 (genes listed for only part of it)
Step 1: CO2 + D-Ribulose 1,5-bisphosphate => 3-Phospho-D-glycerate. Reaction R00024.
Step 2: 3-Phospho-D-glycerate => 3-Phospho-D-glyceroyl phosphate. ATP + 3-Phospho-D-glycerate <=> ADP + 3-Phospho-D-glyceroyl phosphate (R01512, EC 2.7.2.3). Catalysed by phosphoglycerate kinase: pgk (CGK93_12185).
Step 3: 3-Phospho-D-glyceroyl phosphate => D-Glyceraldehyde 3-phosphate. D-Glyceraldehyde 3-phosphate + Orthophosphate + NAD+ <=> 3-Phospho-D-glyceroyl phosphate + NADH + H+ (R01061, EC 1.2.1.12). Catalysed by glyceraldehyde 3-phosphate dehydrogenase (phosphorylating): gap (CGK93_12180), gap (CGK93_13850).
Step 4: D-Glyceraldehyde 3-phosphate <=> Glycerone phosphate (R01015, EC 5.3.1.1). Catalysed by triosephosphate isomerase (TIM): CGK93_12190.
Step 5: D-Glyceraldehyde 3-phosphate + Glycerone phosphate => D-Fructose 1,6-bisphosphate. D-Fructose 1,6-bisphosphate <=> Glycerone phosphate + D-Glyceraldehyde 3-phosphate (R01068, EC 4.1.2.13). Catalysed by fructose-bisphosphate aldolase, class II: CGK93_02920, CGK93_07615.
Step 6: D-Fructose 1,6-bisphosphate => D-Fructose 6-phosphate. D-Fructose 1,6-bisphosphate + H2O <=> D-Fructose 6-phosphate + Orthophosphate (R00762, EC 3.1.3.11). Catalysed by fructose-1,6-bisphosphatase II: glpX (CGK93_06860).
Step 7: D-Fructose 6-phosphate + D-Glyceraldehyde 3-phosphate <=> D-Erythrose 4-phosphate + D-Xylulose 5-phosphate (R01067, EC 2.2.1.1). Catalysed by transketolase: CGK93_10040, CGK93_10045, CGK93_12230.
Step 8: D-Erythrose 4-phosphate + Glycerone phosphate => Sedoheptulose 1,7-bisphosphate. Sedoheptulose 1,7-bisphosphate <=> Glycerone phosphate + D-Erythrose 4-phosphate (R01829, EC 4.1.2.13). Catalysed by fructose-bisphosphate aldolase, class II: CGK93_02920, CGK93_07615.
Step 9: From the product of step 7: D-Erythrose 4-phosphate + D-Fructose 6-phosphate => Sedoheptulose 7-phosphate + D-Glyceraldehyde 3-phosphate. Sedoheptulose 7-phosphate + D-Glyceraldehyde 3-phosphate <=> D-Erythrose 4-phosphate + D-Fructose 6-phosphate (R08575, EC 2.2.1.2). Catalysed by transaldolase: tal (CGK93_12225).
Step 10: From the product of step 8: Sedoheptulose 1,7-bisphosphate => Sedoheptulose 7-phosphate. Reaction R01845.
Step 11: Sedoheptulose 7-phosphate + D-Glyceraldehyde 3-phosphate <=> D-Ribose 5-phosphate + D-Xylulose 5-phosphate (R01641, EC 2.2.1.1). Catalysed by transketolase: CGK93_10040, CGK93_10045, CGK93_12230.
Step 12: D-Ribose 5-phosphate <=> D-Ribulose 5-phosphate (R01056, EC 5.3.1.6). Catalysed by ribose 5-phosphate isomerase B: CGK93_05740, CGK93_09915, CGK93_13730.
Step 13: From the product of step 11: D-Xylulose 5-phosphate => D-Ribulose 5-phosphate. D-Ribulose 5-phosphate <=> D-Xylulose 5-phosphate (R01529, EC 5.1.3.1). Catalysed by ribulose-phosphate 3-epimerase: rpe (CGK93_09570).
Step 14: D-Ribulose 5-phosphate => D-Ribulose 1,5-bisphosphate. Reaction R01523.

The pathway described above: Carbon fixation in photosynthetic organisms - Arthrobacter sp. YN
KEGG pathway arn00710
Class: Metabolism > Energy metabolism

## Modules complete in this genome
- CAM (Crassulacean acid metabolism), dark (M00168)
